One subsystem of Generated by homology with MetaCyc database (JunGeng/Microbiota-D3), a genome-scale metabolic model of Parasutterella excrementihominis YIT 11859: 3 reactions and 3 genes.

1. glutamate 5-kinase;gamma-glutamyl kinase, EC 2.7.2.11
   ATP + L-glutamate -> ADP + gamma-L-glutamyl 5-phosphate  (system)
   Genes: proB [WP_008864371.1]
   Rhea 14878; KEGG R00239

2. glutamate-5-semialdehyde dehydrogenase;gamma-glutamyl phosphate reductase, EC 1.2.1.41
   gamma-L-glutamyl 5-phosphate + NADPH + H+ -> L-glutamate-5-semialdehyde + NADP+ + phosphate  (system)
   Genes: HMPREF9439_RS08120 [WP_008811841.1]
   Rhea 19543; KEGG R03313

3. L-ornithine Ndelta-acetyltransferase, EC 2.3.1.57
   acetyl-CoA + L-ornithine -> CoA + N5-acetyl-L-ornithine + H+  (system)
   Genes: HMPREF9439_RS01145 [WP_008810818.1]
   Evidence: PMID 21917546

Genes: HMPREF9439_RS08120, proB, HMPREF9439_RS01145

Subsystem: L-Ndelta-acetylornithine biosynthesis